Murein Recycling in Escherichia coli str. K-12 substr. MG1655
Subsystem of m9-EX_glyc_e:5.0-deletion_Ar2Context_Model (extrevaro/e-merlin), a genome-scale metabolic model of Escherichia coli str. K-12 substr. MG1655. It holds 18 reactions and 21 genes.
The model file names no subsystems; reactions are grouped by the subsystem or pathway that their identifiers have in BiGG, VMH, KEGG or MetaCyc, so a group may be only a fragment of its pathway.

1. N-acetylglucosamine kinase (ACGAMK), EC 2.7.1.59
   N-Acetyl-D-glucosamine + ATP C10H12N5O13P3 => N-Acetyl-D-glucosamine 6-phosphate + ADP C10H12N5O10P2 + H+  (cytosol)
   Genes: nagK

2. N-Acetyl-D-glucosamine(anhydrous)N-Acetylmuramyl-tetrapeptide L,D-carboxypeptidase (AGM4PCP)
   N-Acetyl-D-glucosamine(anhydrous)N-Acetylmuramyl-tetrapeptide + H2O => D-Alanine + N-Acetyl-D-glucosamine(anhydrous)N-Acetylmuramyl-tripeptide  (cytosol)
   Genes: ldcA

3. Anhydrous-N-Acetylmuramyl-tetrapeptide L,D-carboxypeptidase (AM4PCP)
   1,6-anhydrous-N-Acetylmuramyl-tetrapeptide + H2O => D-Alanine + 1,6-anhydrous-N-Acetylmuramyl-tripeptide  (cytosol)
   Genes: ldcA

4. 1,6-anhydrous-N-Acetylmuramate kinase (ANHMK)
   1,6-anhydrous-N-Acetylmuramate + ATP C10H12N5O13P3 + H2O => N-acetylmuramate 6-phosphate + ADP C10H12N5O10P2 + H+  (cytosol)
   Genes: anmK

5. Murein L,D-endopeptidase (murein3px3p) (periplasm) (MLDEP1pp)
   H2O + Two disacharide linked murein units, tripeptide crosslinked tripeptide (A2pm->A2pm) (middle of chain) => Two linked disacharide tripeptide murein units (uncrosslinked, middle of chain)  (periplasm)

6. Murein lytic transglycosylase (murein3p3p) (periplasm) (MLTGY3pp)
   Two linked disacharide tripeptide murein units (uncrosslinked, middle of chain) => 2 N-Acetyl-D-glucosamine(anhydrous)N-Acetylmuramyl-tripeptide  (periplasm)
   Genes: emtA or mltF or mltB or mltA or mltC or slt

7. N-Acetyl-D-glucosamine(anhydrous)N-Acetylmuramyl-tripeptide amidase (periplasm) (AGM3PApp)
   N-Acetyl-D-glucosamine(anhydrous)N-Acetylmuramyl-tripeptide + H2O => L-alanine-D-glutamate-meso-2,6-diaminoheptanedioate + N-Acetyl-D-glucosamine(anhydrous)N-Acetylmuramic acid  (periplasm)
   Genes: amiA or amiC or amiB

8. Tripeptide (LalaDgluMdap) transport via ABC system (periplasm) (3PEPTabcpp)
   ATP C10H12N5O13P3 [cytosol] + H2O [cytosol] + L-alanine-D-glutamate-meso-2,6-diaminoheptanedioate [periplasm] => L-alanine-D-glutamate-meso-2,6-diaminoheptanedioate [cytosol] + ADP C10H12N5O10P2 [cytosol] + H+ [cytosol] + Phosphate [cytosol]
   Genes: oppB and oppC and oppD and oppF and mppA

9. L-alanyl-gamma-D-glutamyl-meso-diaminopimelate hydrolase (LADGMDH)
   L-alanine-D-glutamate-meso-2,6-diaminoheptanedioate + H2O => L-alanine-D-glutamate + Meso-2,6-Diaminoheptanedioate  (cytosol)
   Genes: mpaA

10. L-alanyl-gamma-glutamate epimerase (ALAGLUE), EC 5.1.1.20
   L-alanine-D-glutamate <=> L-alanine-L-glutamate  (cytosol)
   Genes: ycjG

11. L-alanyl-gamma-L-glutamate peptidase (LALGP), EC 3.4.13.18
   L-alanine-L-glutamate + H2O => L-Alanine + L-Glutamate  (cytosol)
   Genes: pepD

12. Murein lytic transglycosylase (murein4p4p) (periplasm) (MLTGY1pp)
   Two linked disacharide tetrapeptide murein units (uncrosslinked, middle of chain) => 2 N-Acetyl-D-glucosamine(anhydrous)N-Acetylmuramyl-tetrapeptide  (periplasm)
   Genes: emtA or mltF or mltB or mltA or mltC or slt

13. N-Acetyl-D-glucosamine(anhydrous)N-Acetylmuramyl-tetrapeptide amidase (periplasm) (AGM4PApp)
   N-Acetyl-D-glucosamine(anhydrous)N-Acetylmuramyl-tetrapeptide + H2O => L-alanine-D-glutamate-meso-2,6-diaminoheptanedioate-D-alanine + N-Acetyl-D-glucosamine(anhydrous)N-Acetylmuramic acid  (periplasm)
   Genes: amiA or amiC or amiB

14. Tetrapeptide (LalaDgluMdapDala) transport via ABC system (periplasm) (4PEPTabcpp)
   ATP C10H12N5O13P3 [cytosol] + H2O [cytosol] + L-alanine-D-glutamate-meso-2,6-diaminoheptanedioate-D-alanine [periplasm] => L-alanine-D-glutamate-meso-2,6-diaminoheptanedioate-D-alanine [cytosol] + ADP C10H12N5O10P2 [cytosol] + H+ [cytosol] + Phosphate [cytosol]
   Genes: oppA and oppB and oppC and oppD and oppF

15. Tetrapeptide L,D-carboxypeptidase (4PCP)
   L-alanine-D-glutamate-meso-2,6-diaminoheptanedioate-D-alanine + H2O => L-alanine-D-glutamate-meso-2,6-diaminoheptanedioate + D-Alanine  (cytosol)
   Genes: ldcA

16. Murein lytic transglycosylase (murein4p3p) (periplasm) (MLTGY2pp)
   Two linked disacharide tetrapeptide and tripeptide murein units (uncrosslinked, middle of chain) => N-Acetyl-D-glucosamine(anhydrous)N-Acetylmuramyl-tripeptide + N-Acetyl-D-glucosamine(anhydrous)N-Acetylmuramyl-tetrapeptide  (periplasm)
   Genes: emtA or mltF or mltB or mltA or mltC or slt

17. Murein lytic transglycosylase (murein4px4p4p) (periplasm) (MLTGY4pp)
   Three disacharide linked murein units (tetrapeptide crosslinked tetrapeptide (A2pm->D-ala), one uncrosslinked tetrapaptide) (middle of chain) => N-Acetyl-D-glucosamine(anhydrous)N-Acetylmuramyl-tetrapeptide + Two disacharide linked murein units, tetrapeptide corsslinked tetrapeptide (A2pm->D-ala) (middle of chain)  (periplasm)
   Genes: emtA or mltF or mltB or mltA or mltC or slt

18. UDP-N-acetylmuramoyl-L-alanyl-D-gamma-glutamyl-meso-2,6-diaminopimelate-D-alanine L,D-carboxypeptidase (UM4PCP)
   H2O + UDP-N-acetylmuramoyl-L-alanyl-D-gamma-glutamyl-meso-2,6-diaminopimelate-D-alanine => D-Alanine + UDP-N-acetylmuramoyl-L-alanyl-D-gamma-glutamyl-meso-2,6-diaminopimelate  (cytosol)
   Genes: ldcA